One subsystem of Path2Models BMID000000142689, a genome-scale metabolic model of Mycoplasma gallisepticum NC96_1596-4-2P: 12 reactions and 12 genes.
The model assigns no subsystems; reactions are grouped by the KEGG pathway of their KEGG reaction, so a group may be only a fragment of its pathway. Arrows are two-way because the pipeline did not curate directions.

reaction | equation | compartment | EC | gene rule | PMID
D-fructose-1,6-bisphosphate D-glyceraldehyde-3-phosphate-lyase (glycerone-phosphate-forming) | D-fructofuranose 1,6-bisphosphate(4-) ⇌ D-glyceraldehyde 3-phosphate + glycerone phosphate | intracellular | 4.1.2.13 | HFMG96NCA_5225 | -
2-Phospho-D-glycerate 2,3-phosphomutase | 3-phospho-D-glycerate ⇌ 2-phospho-D-glycerate | intracellular | 5.4.2.1, 5.4.2.4 | HFMG96NCA_4625 | -
2-phospho-D-glycerate hydro-lyase (phosphoenolpyruvate-forming) | H2O + phosphoenolpyruvate ⇌ 2-phospho-D-glycerate | intracellular | 4.2.1.11 | HFMG96NCA_3988 | -
ATP:D-fructose-6-phosphate 1-phosphotransferase | H(+) + D-fructofuranose 1,6-bisphosphate(4-) + ADP ⇌ ATP + beta-D-fructofuranose 6-phosphate(2-) | intracellular | 2.7.1.11 | HFMG96NCA_3762 | -
D-Fructose-1,6-bisphosphate 1-phosphohydrolase | H2O + D-fructofuranose 1,6-bisphosphate(4-) ⇌ beta-D-fructofuranose 6-phosphate(2-) + phosphate | intracellular | 3.1.3.11 | HFMG96NCA_3762 | -
acetyl-CoA:phosphate acetyltransferase | CoA + acetyl phosphate(2-) ⇌ acetyl-CoA(4-) + phosphate | intracellular | 2.3.1.8 | HFMG96NCA_4986 | -
pyruvate:ferredoxin 2-oxidoreductase (CoA-acetylating) | H(+) + CO(2) + reduced ferredoxin + acetyl-CoA(4-) ⇌ CoA + oxidized ferredoxin + pyruvate | intracellular | 1.2.7.-, 1.2.7.1 | HFMG96NCA_3775 or HFMG96NCA_3779 or HFMG96NCA_3785 or HFMG96NCA_3791 | -
ATP:pyruvate,water phosphotransferase | H2O + pyruvate + ATP ⇌ 2 H(+) + AMP + phosphoenolpyruvate + phosphate | intracellular | 2.7.9.2 | HFMG96NCA_3759 | -
ATP:acetate phosphotransferase | acetyl phosphate(2-) + ADP ⇌ acetate + ATP | intracellular | 2.7.2.1, 2.7.2.15 | HFMG96NCA_3803 | -
5,10-Methylenetetrahydrofolate:glycine hydroxymethyltransferase | (6R)-5,10-methylenetetrahydrofolate + H2O + glycine ⇌ L-serine + (6S)-5,6,7,8-tetrahydrofolate | intracellular | 2.1.2.1 | HFMG96NCA_2215 | -
5,10-methylenetetrahydromethanopterin:glycine hydroxymethyltransferase | H2O + glycine + 5,10-methylenetetrahydromethanopterin(3-) ⇌ L-serine + 5,6,7,8-tetrahydromethanopterin(3-) | intracellular | 2.1.2.-, 2.1.2.1 | HFMG96NCA_2215 | -
L-Serine:glyoxylate aminotransferase | L-serine + glyoxylate ⇌ glycine + 3-hydroxypyruvate | intracellular | 2.6.1.45 | HFMG96NCA_2215 | -

Subsystem: Methane metabolism